One subsystem of SRR9220193.asm1 (Gibbons-Lab/2021_microbiome_course_data), a genome-scale metabolic model of an organism or community that the file does not name: 4 reactions and 4 genes.
The model file names no subsystems; reactions are grouped by the subsystem or pathway that their identifiers have in BiGG, VMH, KEGG or MetaCyc, so a group may be only a fragment of its pathway.

1. Anthranilate synthase 2, EC 4.1.3.27
   Chorismate + Ammonium → Anthranilate + H2O + H+ + Pyruvate  (cytosol)
   Genes: k141_162_22 or k141_162_23 or (k141_162_22 and k141_162_23)

2. L-Arogenate hydro-lyase, EC 4.2.1.51, 4.2.1.91
   L-Arogenate → CO2 + H2O + L-Phenylalanine  (cytosol)
   Genes: k141_92_30

3. Quinate dehydrogenase  NADP
   NADP+ + Quinate ⇌ 3-Dehydroquinate + H+ + NADPH  (cytosol)
   Genes: k141_30_7

4. SKDH_1
   3-Dehydroshikimate + H+ + NADH → NAD+ + Shikimate  (cytosol)
   Genes: k141_30_7

Subsystem: Phenylalanine, tyrosine and tryptophan biosynthesis